Beta oxidation of even-chain fatty acids (peroxisomal) in Homo sapiens
Subsystem of Generic genome-scale metabolic model of Homo sapiens (QuantitativeBiology/ai-hackathon-humangem), a genome-scale metabolic model of Homo sapiens. It holds 48 reactions and 10 genes.

- 12,15,18,21-tetracosatetraenoyl-CoA + 11 CoA + 7 FAD + 11 H2O + 11 NAD+ → 12 acetyl-CoA + 7 FADH2 + 11 H+ + 11 NADH in the peroxisome. 12,15,18,21-tetracosatetraenoyl-CoA oxidation, no gene assigned.
- (9Z,12Z,15Z,18Z,21Z)-tetracosapentaenoyl-CoA + 11 CoA + 6 FAD + 11 H2O + 11 NAD+ → 12 acetyl-CoA + 6 FADH2 + 11 H+ + 11 NADH in the peroxisome. (9Z,12Z,15Z,18Z,21Z)-tetracosapentaenoyl-CoA oxidation, no gene assigned.
- (9Z,12Z,15Z,18Z)-tetracosatetraenoyl-CoA + 11 CoA + 11 FAD + 11 H2O + 11 NAD+ → 12 acetyl-CoA + 11 FADH2 + 3 H+ + 11 NADH in the peroxisome. (9Z,12Z,15Z,18Z)-tetracosatetraenoyl-CoA oxidation, no gene assigned.
- FAD + hexacosanoyl-CoA → (2E)-hexacosenoyl-CoA + FADH2 in the peroxisome. acyl-CoA oxidase (hexacosanoyl-CoA) (EC 1.3.3.6), encoded by ACOX3 or ACOX1. PMID 7876265, 17458872.
- (2E)-hexacosenoyl-CoA + H2O → 3-hydroxyhexacosanoyl-CoA in the peroxisome. enoyl-CoA hydratase ((2E)-hexacosenoyl-CoA) (EC 4.2.1.17), encoded by HADHA and EHHADH and ECI1. PMID 16385454, 8902629, 9089413.
- 3-hydroxyhexacosanoyl-CoA + NAD+ → 3-oxohexacosanoyl-CoA + H+ + NADH in the peroxisome. 3-hydroxyacyl-CoA dehydrogenase (3-hydroxyhexacosanoyl-CoA) (EC 1.1.1.35, 1.1.1.211), encoded by ACAA1 and EHHADH and HSD17B4. PMID 16385454, 8902629, 9089413.
- 3-oxohexacosanoyl-CoA + CoA → acetyl-CoA + tetracosanoyl-CoA in the peroxisome. acetyl-CoA C-acyltransferase (3-oxohexacosanoyl-CoA) (EC 2.3.1.16), encoded by ACAA1 and MYO5B. PMID 1679347.
- FAD + tetracosanoyl-CoA → (2E)-tetracosenoyl-CoA + FADH2 in the peroxisome. acyl-CoA oxidase (tetracosanoyl-CoA) (EC 1.3.3.6), encoded by ACOX3 or ACOX1.
- (2E)-tetracosenoyl-CoA + H2O → 3-hydroxytetracosanoyl-CoA in the peroxisome. enoyl-CoA hydratase ((2E)-tetracosenoyl-CoA) (EC 4.2.1.17), encoded by HADHA and EHHADH and ECI1 and ECI2.
- 3-hydroxytetracosanoyl-CoA + NAD+ → 3-oxotetracosanoyl-CoA + H+ + NADH in the peroxisome. 3-hydroxyacyl-CoA dehydrogenase (3-hydroxytetracosanoyl-CoA) (EC 1.1.1.35, 1.1.1.211), encoded by ACAA1 and EHHADH and HSD17B4.
- 3-oxotetracosanoyl-CoA + CoA → acetyl-CoA + docosanoyl-CoA in the peroxisome. acetyl-CoA C-acyltransferase (3-oxotetracosanoyl-CoA) (EC 2.3.1.16), encoded by ACAA1 and MYO5B.
- docosanoyl-CoA + FAD → (2E)-docosenoyl-CoA + FADH2 in the peroxisome. acyl-CoA oxidase (docosanoyl-CoA) (EC 1.3.3.6), encoded by ACOX3 or ACOX1.
- (2E)-docosenoyl-CoA + H2O → 3-hydroxydocosanoyl-CoA in the peroxisome. enoyl-CoA hydratase ((2E)-docosenoyl-CoA) (EC 4.2.1.17), encoded by EHHADH or HSD17B4.
- 3-hydroxydocosanoyl-CoA + NAD+ → 3-oxodocosanoyl-CoA + H+ + NADH in the peroxisome. 3-hydroxyacyl-CoA dehydrogenase (3-hydroxydocosanoyl-CoA) (EC 1.1.1.35, 1.1.1.211), encoded by ACAA1 and EHHADH and HSD17B4.
- 3-oxodocosanoyl-CoA + CoA → acetyl-CoA + eicosanoyl-CoA in the peroxisome. acetyl-CoA C-acyltransferase (3-oxodocosanoyl-CoA) (EC 2.3.1.16), encoded by ACAA1 and MYO5B.
- eicosanoyl-CoA + FAD → (2E)-eicosenoyl-CoA + FADH2 in the peroxisome. acyl-CoA oxidase (eicosanoyl-CoA) (EC 1.3.3.6), encoded by ACOX3 or ACOX1.
- (2E)-eicosenoyl-CoA + H2O → 3-hydroxyeicosanoyl-CoA in the peroxisome. enoyl-CoA hydratase ((2E)-eicosenoyl-CoA) (EC 4.2.1.17), encoded by HADHA and EHHADH and ECI1 and ECI2.
- 3-hydroxyeicosanoyl-CoA + NAD+ → 3-oxoeicosanoyl-CoA + H+ + NADH in the peroxisome. 3-hydroxyacyl-CoA dehydrogenase (3-hydroxyeicosanoyl-CoA) (EC 1.1.1.35, 1.1.1.211), encoded by ACAA1 and EHHADH and HSD17B4.
- 3-oxoeicosanoyl-CoA + CoA → acetyl-CoA + stearoyl-CoA in the peroxisome. acetyl-CoA C-acyltransferase (3-oxoeicosanoyl-CoA) (EC 2.3.1.16), encoded by ACAA1 and MYO5B.
- FAD + stearoyl-CoA → (2E)-octadecenoyl-CoA + FADH2 in the peroxisome. acyl-CoA oxidase (stearoyl-CoA) (EC 1.3.3.6), encoded by ACOX3 or ACOX1.
- (2E)-octadecenoyl-CoA + H2O → 3-hydroxyoctadecanoyl-CoA in the peroxisome. enoyl-CoA hydratase ((2E)-octadecenoyl-CoA) (EC 4.2.1.17), encoded by HADHA and EHHADH and ECI1 and ECI2.
- 3-hydroxyoctadecanoyl-CoA + NAD+ → 3-oxooctadecanoyl-CoA + H+ + NADH in the peroxisome. 3-hydroxyacyl-CoA dehydrogenase (3-hydroxyoctadecanoyl-CoA) (EC 1.1.1.35, 1.1.1.211), encoded by ACAA1 and EHHADH and HSD17B4.
- 3-oxooctadecanoyl-CoA + CoA → acetyl-CoA + palmitoyl-CoA in the peroxisome. acetyl-CoA C-acyltransferase (3-oxooctadecanoyl-CoA) (EC 2.3.1.16), encoded by ACAA1 and MYO5B.
- FAD + palmitoyl-CoA → (2E)-hexadecenoyl-CoA + FADH2 in the peroxisome. acyl-CoA oxidase (palmitoyl-CoA) (EC 1.3.3.6), encoded by ACOX3 or ACOX1. PMID 17603022, 6240978, 7876265.
- (2E)-hexadecenoyl-CoA + H2O → (S)-3-hydroxyhexadecanoyl-CoA in the peroxisome. (S)-3-Hydroxyhexadecanoyl-CoA hydro-lyase (EC 4.2.1.17), encoded by HADHA and EHHADH and ECI1 and ECI2. PMID 8012501, 8188243.
- (S)-3-hydroxyhexadecanoyl-CoA + NAD+ → 3-oxopalmitoyl-CoA + H+ + NADH in the peroxisome. (S)-3-Hydroxyhexadecanoyl-CoA:NAD+ oxidoreductase (EC 1.1.1.35, 1.1.1.211), encoded by ACAA1 and EHHADH and HSD17B4. PMID 10231530, 10329704, 1550553, 1651711, 7150615, 8188243, 8687463, 9553139.
- 3-oxopalmitoyl-CoA + CoA → acetyl-CoA + myristoyl-CoA in the peroxisome. myristoyl-CoA:acetylCoA C-myristoyltransferase (EC 2.3.1.16), encoded by ACAA1 and MYO5B. PMID 10706581, 1121274, 1679347, 3194209, 6378901, 8241273.
- FAD + myristoyl-CoA → (2E)-tetradecenoyl-CoA + FADH2 in the peroxisome. acyl-CoA oxidase (myristoyl-CoA) (EC 1.3.3.6), encoded by ACOX3 or ACOX1. PMID 17603022, 6240978, 7876265.
- (2E)-tetradecenoyl-CoA + H2O → (S)-3-hydroxytetradecanoyl-CoA in the peroxisome. (S)-3-Hydroxytetradecanoyl-CoA hydro-lyase (EC 4.2.1.17), encoded by HADHA and EHHADH and ECI1 and ECI2. PMID 8012501, 8188243.
- (S)-3-hydroxytetradecanoyl-CoA + NAD+ → 3-oxotetradecanoyl-CoA + H+ + NADH in the peroxisome. (S)-3-Hydroxytetradecanoyl-CoA:NAD+ oxidoreductase (EC 1.1.1.35, 1.1.1.211), encoded by ACAA1 and EHHADH and HSD17B4. PMID 10231530, 10329704, 1550553, 1651711, 7150615, 8188243, 8687463, 9553139.
- 3-oxotetradecanoyl-CoA + CoA → acetyl-CoA + lauroyl-CoA in the peroxisome. Lauroyl-CoA:acetyl-CoA C-acyltransferase (EC 2.3.1.16), encoded by ACAA1 and MYO5B. PMID 1121274, 1679347, 3194209, 6378901, 8241273.
- FAD + lauroyl-CoA → (2E)-dodecenoyl-CoA + FADH2 in the peroxisome. acyl-CoA oxidase (lauroyl-CoA) (EC 1.3.3.6), encoded by ACOX3 or ACOX1. PMID 17603022, 6240978, 7876265.
- (2E)-dodecenoyl-CoA + H2O → (S)-3-hydroxydodecanoyl-CoA in the peroxisome. (S)-3-Hydroxydodecanoyl-CoA hydro-lyase (EC 4.2.1.17), encoded by HADHA and EHHADH and ECI1 and ECI2. PMID 8012501, 8188243.
- (S)-3-hydroxydodecanoyl-CoA + NAD+ → 3-oxododecanoyl-CoA + H+ + NADH in the peroxisome. (S)-3-hydroxydodecanoyl-CoA:NAD+ oxidoreductase (EC 1.1.1.35, 1.1.1.211), encoded by ACAA1 and EHHADH and HSD17B4. PMID 10231530, 10329704, 1550553, 1651711, 7150615, 8188243, 8687463, 9553139.
- 3-oxododecanoyl-CoA + CoA → acetyl-CoA + decanoyl-CoA in the peroxisome. Decanoyl-CoA:acetyl-CoA C-acyltransferase (EC 2.3.1.16), encoded by ACAA1 and MYO5B. PMID 1121274, 1679347, 3194209, 6378901, 8241273.
- decanoyl-CoA + FAD → (2E)-decenoyl-CoA + FADH2 in the peroxisome. acyl-CoA oxidase (decanoyl-CoA) (EC 1.3.3.6), encoded by ACOX3 or ACOX1. PMID 17603022, 6240978, 7876265.
- (2E)-decenoyl-CoA + H2O → (S)-hydroxydecanoyl-CoA in the peroxisome. (S)-Hydroxydecanoyl-CoA hydro-lyase (EC 4.2.1.17), encoded by EHHADH or HSD17B4. PMID 8012501, 8188243.
- (S)-hydroxydecanoyl-CoA + NAD+ → 3-oxodecanoyl-CoA + H+ + NADH in the peroxisome. (S)-hydroxydecanoyl-CoA:NAD+ oxidoreductase (EC 1.1.1.35, 1.1.1.211), encoded by ACAA1 and EHHADH and HSD17B4. PMID 10231530, 10329704, 1550553, 1651711, 7150615, 8188243, 8687463, 9553139.
- 3-oxodecanoyl-CoA + CoA → acetyl-CoA + octanoyl-CoA in the peroxisome. Octanoyl-CoA:acetyl-CoA C-acyltransferase (EC 2.3.1.16), encoded by ACAA1 or SCP2. PMID 1121274, 1679347, 3194209, 6378901, 8241273.
- FAD + octanoyl-CoA → (2E)-octenoyl-CoA + FADH2 in the peroxisome. acyl-CoA oxidase (octanoyl-CoA) (EC 1.3.3.6), encoded by ACOX3 or ACOX1. PMID 13295225, 3597357.
- (2E)-octenoyl-CoA + H2O → (S)-hydroxyoctanoyl-CoA in the peroxisome. (S)-Hydroxyoctanoyl-CoA hydro-lyase (EC 4.2.1.17), encoded by HADHA and EHHADH and ECI1 and ECI2. PMID 8012501, 8188243, 13295248.
- (S)-hydroxyoctanoyl-CoA + NAD+ → 3-oxooctanoyl-CoA + H+ + NADH in the peroxisome. (S)-hydroxyoctanoyl-CoA:NAD+ oxidoreductase (EC 1.1.1.35, 1.1.1.211), encoded by ACAA1 and EHHADH and HSD17B4. PMID 10231530, 10329704, 1550553, 1651711, 7150615, 8188243, 8687463, 9553139, 8687463.
- 3-oxooctanoyl-CoA + CoA → acetyl-CoA + hexanoyl-CoA in the peroxisome. Hexanoyl-CoA:acetyl-CoA C-acyltransferase (EC 2.3.1.16), encoded by ACAA1 and MYO5B. PMID 1121274, 1679347, 3194209, 6378901, 8241273, 1550553.
- FAD + hexanoyl-CoA → (2E)-hexenoyl-CoA + FADH2 in the peroxisome. acyl-CoA oxidase (hexanoyl-CoA) (EC 1.3.3.6), encoded by ACOX3 or ACOX1. PMID 13295225, 3597357.
- (2E)-hexenoyl-CoA + H2O → (S)-hydroxyhexanoyl-CoA in the peroxisome. (S)-Hydroxyhexanoyl-CoA hydro-lyase (EC 4.2.1.17), encoded by HADHA and EHHADH and ECI1 and ECI2. PMID 8012501, 8188243, 13295248.
- (S)-hydroxyhexanoyl-CoA + NAD+ → 3-oxohexanoyl-CoA + H+ + NADH in the peroxisome. (S)-hydroxyhexanoyl-CoA:NAD+ oxidoreductase (EC 1.1.1.35, 1.1.1.211), encoded by ACAA1 and EHHADH and HSD17B4. PMID 10231530, 10329704, 1550553, 1651711, 7150615, 8188243, 8687463, 9553139, 8687463.
- 3-oxohexanoyl-CoA + CoA → acetyl-CoA + butyryl-CoA in the peroxisome. butanoyl-CoA:acetyl-CoA C-butanoyltransferase (EC 2.3.1.16), encoded by ACAA1 and MYO5B. PMID 10806397, 1121274, 1679347, 1735445, 1979337, 2048733, 3194209, 6378901, 8241273, 1550553.
- (S)-3-hydroxybutyryl-CoA + NAD+ → acetoacetyl-CoA + H+ + NADH in the peroxisome. (S)-3-Hydroxybutanoyl-CoA:NAD+ oxidoreductase (EC 1.1.1.35, 1.1.1.211), encoded by ACAA1 and EHHADH and HSD17B4. PMID 10231530, 10329704, 1651711, 1735445, 6773478, 7150615, 8188243, 8687463, 9553139, 8687463, 10231530.